AGORA2 Clostridium sp HGF2: Peptide metabolism
Organism: Clostridium sp HGF2
18 reactions and 7 genes.

1. Hydrolysis of L-alanyl-L-aspartate, EC 3.4.11.23
   L-alanyl-L-aspartate + H2O <-> L-alanine + L-aspartate  (cytosol)
   Genes: (HMPREF9406_RS12530 or HMPREF9406_RS00825) or (HMPREF9406_RS11405 or HMPREF9406_RS15110) or HMPREF9406_RS11265 or HMPREF9406_RS14010 or (HMPREF9406_RS10735 or HMPREF9406_RS14010)

2. Hydrolysis of L-alanyl-L-glutamine, EC 3.4.11.23
   L-alanyl-L-glutamine + H2O <-> L-alanine + L-glutamine  (cytosol)
   Genes: (HMPREF9406_RS12530 or HMPREF9406_RS00825) or (HMPREF9406_RS11405 or HMPREF9406_RS15110) or HMPREF9406_RS11265 or HMPREF9406_RS14010 or (HMPREF9406_RS10735 or HMPREF9406_RS14010)

3. Hydrolysis of L-alanyl-L-glutamate, EC 3.4.11.23
   L-alanyl-L-glutamate + H2O <-> L-alanine + L-glutamate  (cytosol)
   Genes: (HMPREF9406_RS12530 or HMPREF9406_RS00825) or (HMPREF9406_RS15110 or HMPREF9406_RS11405) or HMPREF9406_RS11265 or HMPREF9406_RS14010 or (HMPREF9406_RS14010 or HMPREF9406_RS10735)

4. Hydrolysis of L-alanylglycine, EC 3.4.11.23
   L-alanylglycine + H2O <-> L-alanine + Glycine  (cytosol)
   Genes: (HMPREF9406_RS12530 or HMPREF9406_RS00825) or (HMPREF9406_RS15110 or HMPREF9406_RS11405) or HMPREF9406_RS11265 or HMPREF9406_RS14010 or (HMPREF9406_RS10735 or HMPREF9406_RS14010)

5. Hydrolysis of L-alanyl-L-histidine, EC 3.4.11.23
   L-alanyl-L-histidine + H2O <-> L-alanine + L-histidine  (cytosol)
   Genes: (HMPREF9406_RS00825 or HMPREF9406_RS12530) or (HMPREF9406_RS11405 or HMPREF9406_RS15110) or HMPREF9406_RS11265 or HMPREF9406_RS14010 or (HMPREF9406_RS14010 or HMPREF9406_RS10735)

6. Hydrolysis of L-alanyl-L-leucine, EC 3.4.11.23
   L-alanyl-L-leucine + H2O <-> L-alanine + L-leucine  (cytosol)
   Genes: (HMPREF9406_RS00825 or HMPREF9406_RS12530) or (HMPREF9406_RS11405 or HMPREF9406_RS15110) or HMPREF9406_RS11265 or HMPREF9406_RS14010 or (HMPREF9406_RS14010 or HMPREF9406_RS10735)

7. Hydrolysis of L-alanyl-L-threonine, EC 3.4.11.23
   L-alanyl-L-threonine + H2O <-> L-alanine + L-threonine  (cytosol)
   Genes: (HMPREF9406_RS00825 or HMPREF9406_RS12530) or (HMPREF9406_RS15110 or HMPREF9406_RS11405) or HMPREF9406_RS11265 or HMPREF9406_RS14010 or (HMPREF9406_RS14010 or HMPREF9406_RS10735)

8. Hydrolysis of L-methionyl-L-alanine, EC 3.4.11.23
   H2O + L-methionyl-L-alanine <-> L-alanine + L-methionine  (cytosol)
   Genes: (HMPREF9406_RS12530 or HMPREF9406_RS00825) or (HMPREF9406_RS15110 or HMPREF9406_RS11405) or HMPREF9406_RS11265 or HMPREF9406_RS14010 or (HMPREF9406_RS14010 or HMPREF9406_RS10735)

9. Hydrolysis of Glycyl-L-methionine, EC 3.4.11.23
   Glycyl-L-methionine + H2O <-> Glycine + L-methionine  (cytosol)
   Genes: (HMPREF9406_RS12530 or HMPREF9406_RS00825) or (HMPREF9406_RS11405 or HMPREF9406_RS15110) or HMPREF9406_RS11265 or HMPREF9406_RS14010 or (HMPREF9406_RS14010 or HMPREF9406_RS10735)

10. Hydrolysis of Glycyl-L-asparagine, EC 3.4.11.23
   Glycyl-L-asparagine + H2O <-> L-asparagine + Glycine  (cytosol)
   Genes: (HMPREF9406_RS12530 or HMPREF9406_RS00825) or (HMPREF9406_RS15110 or HMPREF9406_RS11405) or HMPREF9406_RS11265 or HMPREF9406_RS14010 or (HMPREF9406_RS14010 or HMPREF9406_RS10735)

11. Hydrolysis of Glycyl-L-aspartate, EC 3.4.11.23
   Glycyl-L-aspartate + H2O <-> L-aspartate + Glycine  (cytosol)
   Genes: (HMPREF9406_RS12530 or HMPREF9406_RS00825) or (HMPREF9406_RS15110 or HMPREF9406_RS11405) or HMPREF9406_RS11265 or HMPREF9406_RS14010 or (HMPREF9406_RS14010 or HMPREF9406_RS10735)

12. Hydrolysis of Glycyl-L-glutamine, EC 3.4.11.23
   Glycyl-L-glutamine + H2O <-> L-glutamine + Glycine  (cytosol)
   Genes: (HMPREF9406_RS12530 or HMPREF9406_RS00825) or (HMPREF9406_RS11405 or HMPREF9406_RS15110) or HMPREF9406_RS11265 or HMPREF9406_RS14010 or (HMPREF9406_RS14010 or HMPREF9406_RS10735)

13. Hydrolysis of Glycyl-L-glutamate, EC 3.4.11.23
   Glycyl-L-glutamate + H2O <-> L-glutamate + Glycine  (cytosol)
   Genes: (HMPREF9406_RS00825 or HMPREF9406_RS12530) or (HMPREF9406_RS15110 or HMPREF9406_RS11405) or HMPREF9406_RS11265 or HMPREF9406_RS14010 or (HMPREF9406_RS10735 or HMPREF9406_RS14010)

14. Hydrolysis of Glycylleucine, EC 3.4.11.2
   Glycylleucine + H2O <-> Glycine + L-leucine  (cytosol)
   Genes: (HMPREF9406_RS12530 or HMPREF9406_RS00825) or (HMPREF9406_RS11405 or HMPREF9406_RS15110) or HMPREF9406_RS11265 or HMPREF9406_RS14010 or (HMPREF9406_RS14010 or HMPREF9406_RS10735)

15. Hydrolysis of Glycylphenylalanine, EC 3.4.11.2
   Glycylphenylalanine + H2O <-> Glycine + L-phenylalanine  (cytosol)
   Genes: (HMPREF9406_RS00825 or HMPREF9406_RS12530) or (HMPREF9406_RS15110 or HMPREF9406_RS11405) or HMPREF9406_RS11265 or HMPREF9406_RS14010 or (HMPREF9406_RS10735 or HMPREF9406_RS14010)

16. Hydrolysis of Prolylglycine, EC 3.4.13.18
   Glycylproline + H2O <-> Glycine + L-proline  (cytosol)
   Genes: (HMPREF9406_RS00825 or HMPREF9406_RS12530) or (HMPREF9406_RS15110 or HMPREF9406_RS11405) or HMPREF9406_RS11265 or HMPREF9406_RS14010 or (HMPREF9406_RS10735 or HMPREF9406_RS14010)

17. Hydrolysis of Glycyl-L-tyrosine, EC 3.4.11.23
   Glycyl-L-tyrosine + H2O <-> Glycine + L-tyrosine  (cytosol)
   Genes: (HMPREF9406_RS12530 or HMPREF9406_RS00825) or (HMPREF9406_RS11405 or HMPREF9406_RS15110) or HMPREF9406_RS11265 or HMPREF9406_RS14010 or (HMPREF9406_RS10735 or HMPREF9406_RS14010)

18. Gly-Cys aminopeptidase
   Gly-Cys + H2O -> L-cysteine + Glycine  (cytosol)
   Genes: (HMPREF9406_RS00825 or HMPREF9406_RS12530) or (HMPREF9406_RS11405 or HMPREF9406_RS15110) or HMPREF9406_RS11265 or HMPREF9406_RS14010 or (HMPREF9406_RS10735 or HMPREF9406_RS14010)